Sphingolipid metabolism in Enterococcus faecalis TX0017
Subsystem of AGORA2 Enterococcus faecalis TX0017, a genome-scale metabolic model of Enterococcus faecalis TX0017, version 2.01. It holds 6 reactions and 12 genes.

1. N-Acetyl-D-galactosaminyl-(N-acetylneuraminyl)-D-galactosyl-D-glucosylceramide Hydrolase
   N-Acetyl-D-galactosaminyl-1,4-beta-N-acetylneuraminyl-2,3-alpha-D- galactosyl-1,4-beta-D-glucosylceramide + H2O <=> N-acetylneuraminate + GA2  (cytosol)
   Genes: HMPREF9500_RS15240 or HMPREF9500_RS16445 or WP_002391620.1 or HMPREF9500_RS05450 or HMPREF9500_RS16420

2. (N-Acetylneuraminyl)-D-galactosyl-D-glucosylceramide hydrolase
   beta-D-Galactosyl-1,4-beta-D-glucosylceramide + N-acetylneuraminate <=> alpha-N-acetylneuraminosyl-(2->3)-beta-D-galactosyl-(1->4)-beta-D-glucosylceramide(1-) + H2O  (cytosol)
   Genes: HMPREF9500_RS05450 or HMPREF9500_RS16420 or HMPREF9500_RS16445 or HMPREF9500_RS15240 or WP_002391620.1

3. beta-D-Galactosyl-1,4-beta-D-glucosylceramide galactohydrolase
   beta-D-Galactosyl-1,4-beta-D-glucosylceramide + H2O <=> D-Galactose + D-glucosyl-N-acylsphingosine  (cytosol)
   Genes: HMPREF9500_RS13635 or WP_002297670.1 or WP_002360118.1 or WP_002391238.1

4. beta-D-Galactosyl-1,4-beta-D-glucosylceramide galactohydrolase
   beta-D-Galactosyl-1,4-beta-D-glucosylceramide + H2O <=> beta D-Galactose + D-glucosyl-N-acylsphingosine  (cytosol)
   Genes: HMPREF9500_RS13635 or WP_002297670.1 or WP_002360118.1 or WP_002391238.1

5. Sphingomyelin Phosphodiesterase, EC 3.1.4.12
   H2O + sphingomyelin betaine => choline phosphate(1-) + N-acylsphingosine + H+  (cytosol)
   Genes: WP_002361119.1 or HMPREF9500_RS12430 or HMPREF9500_RS06290

6. Sialidase, Cytosol (Neu2)
   N-acetylneuraminosyl-D-galactosyl-N-acetyl-D-galactosaminyl-(N-acetylneuraminosyl)-D-galactosyl-D-glucosylceramide dianion + H2O => N-acetylneuraminate + ganglioside GM1  (cytosol)
   Genes: HMPREF9500_RS05450 or HMPREF9500_RS16420 or HMPREF9500_RS15240 or HMPREF9500_RS16445 or WP_002391620.1